Biosynthesis of cofactors - Phocaeicola dorei HS1_L_1_B_010 (part 2 of 2)
KEGG pathway bdo01240
Organism: Phocaeicola dorei HS1_L_1_B_010 (Prokaryotes > Bacteria > Bacteroidota > Phocaeicola)
Genes are placed on KEGG's reference pathway by orthology. The organism may not use every step.

Biotin biosynthesis, pimeloyl-ACP/CoA => biotin (module M00123, complete in this genome)
Step 5: Dethiobiotin => Biotin. Dethiobiotin + Sulfur donor + 2 S-Adenosyl-L-methionine + 2 e- + 2 H+ <=> Biotin + 2 L-Methionine + 2 5'-Deoxyadenosine (R01078, EC 2.8.1.6). Catalysed by biotin synthase: EL88_07255, EL88_21190.

Adenine ribonucleotide biosynthesis, IMP => ADP,ATP (module M00049, complete in this genome)
Step 1: IMP => N6-(1,2-Dicarboxyethyl)-AMP. GTP + IMP + L-Aspartate <=> GDP + Orthophosphate + N6-(1,2-Dicarboxyethyl)-AMP (R01135, EC 6.3.4.4). Catalysed by adenylosuccinate synthase: EL88_03060.
Step 2: N6-(1,2-Dicarboxyethyl)-AMP => AMP. N6-(1,2-Dicarboxyethyl)-AMP <=> Fumarate + AMP (R01083, EC 4.3.2.2). Catalysed by adenylosuccinate lyase: EL88_20170.
Step 3: AMP => ADP. ATP + AMP <=> 2 ADP (R00127, EC 2.7.4.3). Catalysed by adenylate kinase: EL88_19780.
Step 4: ADP => ATP. ATP + NDP <=> ADP + Nucleoside triphosphate (R00331, EC 2.7.4.6). Catalysed by nucleoside-diphosphate kinase: EL88_21730.

C1-unit interconversion, prokaryotes (module M00140, complete in this genome)
Step 1: Tetrahydrofolate => 5,10-Methylenetetrahydrofolate. 5,10-Methylenetetrahydrofolate + Glycine + H2O <=> Tetrahydrofolate + L-Serine (R00945, EC 2.1.2.1). Catalysed by glycine hydroxymethyltransferase: glyA (EL88_10050).
Step 2: 5,10-Methylenetetrahydrofolate <=> 5,10-Methenyltetrahydrofolate. 5,10-Methylenetetrahydrofolate + NADP+ <=> 5,10-Methenyltetrahydrofolate + NADPH (R01220, EC 1.5.1.5). Catalysed by methylenetetrahydrofolate dehydrogenase (NADP+) / methenyltetrahydrofolate cyclohydrolase: EL88_03675.
Step 3: 5,10-Methenyltetrahydrofolate <=> 10-Formyltetrahydrofolate. 5,10-Methenyltetrahydrofolate + H2O <=> 10-Formyltetrahydrofolate + H+ (R01655, EC 3.5.4.9). Catalysed by methylenetetrahydrofolate dehydrogenase (NADP+) / methenyltetrahydrofolate cyclohydrolase: EL88_03675; methenyltetrahydrofolate cyclohydrolase: EL88_21095.
Step 4: 10-Formyltetrahydrofolate => Tetrahydrofolate. Tetrahydrofolate + Formate + ATP <=> ADP + Orthophosphate + 10-Formyltetrahydrofolate (R00943, EC 6.3.4.3). Catalysed by formate--tetrahydrofolate ligase: EL88_08135.

Lipoic acid biosynthesis, plants and bacteria, octanoyl-ACP => dihydrolipoyl-E2/H (module M00881, complete in this genome)
Step 1: Octanoyl-[acp] => [Lipoyl-carrier protein E2]-N6-octanoyl-L-lysine. Octanoyl-[acp] + Lipoyl-carrier protein E2 <=> [Lipoyl-carrier protein E2]-N6-octanoyl-L-lysine + Acyl-carrier protein (R12427, EC 2.3.1.181). Catalysed by lipoyl(octanoyl) transferase: EL88_08185.
Step 2: [Lipoyl-carrier protein E2]-N6-octanoyl-L-lysine => Enzyme N6-(dihydrolipoyl)lysine. [Lipoyl-carrier protein E2]-N6-octanoyl-L-lysine + [Fe-S] cluster scaffold protein carrying a [4Fe-4S]2+ cluster + 2 S-Adenosyl-L-methionine + 2 Reduced [2Fe-2S] ferredoxin + 8 H+ <=> Enzyme N6-(dihydrolipoyl)lysine + [Fe-S] cluster scaffold protein + 2 Hydrogen sulfide + 4 Fe2+ + 2 L-Methionine + 2 5'-Deoxyadenosine + 2 Oxidized [2Fe-2S] ferredoxin (R12423, EC 2.8.1.8). Catalysed by lipoyl synthase: EL88_17325.
Step 3: From the substrate of step 1: Octanoyl-[acp] => [Glycine cleavage system H]-N6-octanoyl-L-lysine. Octanoyl-[acp] + Glycine cleavage system H <=> [Glycine cleavage system H]-N6-octanoyl-L-lysine + Acyl-carrier protein (R12428, EC 2.3.1.181). Catalysed by lipoyl(octanoyl) transferase: EL88_08185.
Step 4: [Glycine cleavage system H]-N6-octanoyl-L-lysine => Dihydrolipoylprotein. [Glycine cleavage system H]-N6-octanoyl-L-lysine + [Fe-S] cluster scaffold protein carrying a [4Fe-4S]2+ cluster + 2 S-Adenosyl-L-methionine + 2 Reduced [2Fe-2S] ferredoxin + 8 H+ <=> Dihydrolipoylprotein + [Fe-S] cluster scaffold protein + 2 Hydrogen sulfide + 4 Fe2+ + 2 L-Methionine + 2 5'-Deoxyadenosine + 2 Oxidized [2Fe-2S] ferredoxin (R12424, EC 2.8.1.8). Catalysed by lipoyl synthase: EL88_17325.

Thiamine biosynthesis, prokaryotes, AIR (+ DXP/tyrosine) => TMP/TPP (module M00127, partly present)
Step 1: Sulfur-carrier protein => Adenylyl-[sulfur-carrier protein]. Reaction R07459. No gene is listed for this step.
Step 2: Adenylyl-[sulfur-carrier protein] => Thiocarboxy-[sulfur-carrier protein]. Reaction R07461. No gene is listed for this step.
Step 3: New starting compound: L-Tyrosine => Iminoglycine. L-Tyrosine + S-Adenosyl-L-methionine + Reduced acceptor <=> Iminoglycine + 4-Cresol + 5'-Deoxyadenosine + L-Methionine + Acceptor (R10246, EC 4.1.99.19). Catalysed by 2-iminoacetate synthase: thiH (EL88_10570), thiH (EL88_21195).
Step 4: 1-Deoxy-D-xylulose 5-phosphate + Iminoglycine + Thiocarboxy-[sulfur-carrier protein] => 2-[(2R,5Z)-2-Carboxy-4-methylthiazol-5(2H)-ylidene]ethyl phosphate. 1-Deoxy-D-xylulose 5-phosphate + Iminoglycine + Thiocarboxy-[sulfur-carrier protein] <=> 2-[(2R,5Z)-2-Carboxy-4-methylthiazol-5(2H)-ylidene]ethyl phosphate + Sulfur-carrier protein + 2 H2O (R10247, EC 2.8.1.10). Catalysed by thiazole synthase: EL88_10550.
Step 5: 2-[(2R,5Z)-2-Carboxy-4-methylthiazol-5(2H)-ylidene]ethyl phosphate => 2-(2-Carboxy-4-methylthiazol-5-yl)ethyl phosphate. Reaction R09977. No gene is listed for this step.
Step 6: New starting compound: Aminoimidazole ribotide => 4-Amino-2-methyl-5-(phosphooxymethyl)pyrimidine. Aminoimidazole ribotide + S-Adenosyl-L-methionine <=> 4-Amino-2-methyl-5-(phosphooxymethyl)pyrimidine + 5'-Deoxyadenosine + L-Methionine + Formate + CO (R03472, EC 4.1.99.17). Catalysed by phosphomethylpyrimidine synthase: EL88_10555.
Step 7: 4-Amino-2-methyl-5-(phosphooxymethyl)pyrimidine => 4-Amino-5-hydroxymethyl-2-methylpyrimidine diphosphate. ATP + 4-Amino-2-methyl-5-(phosphooxymethyl)pyrimidine <=> ADP + 4-Amino-5-hydroxymethyl-2-methylpyrimidine diphosphate (R04509, EC 2.7.4.7). Catalysed by hydroxymethylpyrimidine/phosphomethylpyrimidine kinase: EL88_14865.
Step 8: 4-Amino-5-hydroxymethyl-2-methylpyrimidine diphosphate + 2-(2-Carboxy-4-methylthiazol-5-yl)ethyl phosphate => Thiamin monophosphate. 4-Amino-5-hydroxymethyl-2-methylpyrimidine diphosphate + 2-(2-Carboxy-4-methylthiazol-5-yl)ethyl phosphate <=> Thiamin monophosphate + Diphosphate + CO2 (R10712, EC 2.5.1.3). Catalysed by thiamine-phosphate pyrophosphorylase: EL88_10545, EL88_10590.
Step 9: Thiamin monophosphate => Thiamin diphosphate. ATP + Thiamin monophosphate <=> ADP + Thiamin diphosphate (R00617, EC 2.7.4.16). Catalysed by thiamine-monophosphate kinase: EL88_02925.

Menaquinone biosynthesis, chorismate (+ polyprenyl-PP) => menaquinol (module M00116, partly present)
Step 1: Chorismate <=> Isochorismate. Reaction R01717. No gene is listed for this step.
Step 2: Isochorismate => 2-Succinyl-5-enolpyruvyl-6-hydroxy-3-cyclohexene-1-carboxylate. Isochorismate + 2-Oxoglutarate <=> 2-Succinyl-5-enolpyruvyl-6-hydroxy-3-cyclohexene-1-carboxylate + CO2 (R08165, EC 2.2.1.9). Catalysed by 2-succinyl-5-enolpyruvyl-6-hydroxy-3-cyclohexene-1-carboxylate synthase: EL88_03860, EL88_05155.
Step 3: 2-Succinyl-5-enolpyruvyl-6-hydroxy-3-cyclohexene-1-carboxylate => (1R,6R)-6-Hydroxy-2-succinylcyclohexa-2,4-diene-1-carboxylate. Reaction R08166. No gene is listed for this step.
Step 4: (1R,6R)-6-Hydroxy-2-succinylcyclohexa-2,4-diene-1-carboxylate => 2-Succinylbenzoate. 2-Succinylbenzoate + H2O <=> (1R,6R)-6-Hydroxy-2-succinylcyclohexa-2,4-diene-1-carboxylate (R04031, EC 4.2.1.113). Catalysed by o-succinylbenzoate synthase: EL88_05145.
Step 5: 2-Succinylbenzoate => 2-Succinylbenzoyl-CoA. ATP + 2-Succinylbenzoate + CoA <=> AMP + Diphosphate + 2-Succinylbenzoyl-CoA (R04030, EC 6.2.1.26). Catalysed by o-succinylbenzoate---CoA ligase: EL88_05140.
Step 6: 2-Succinylbenzoyl-CoA => 1,4-Dihydroxy-2-naphthoyl-CoA. 2-Succinylbenzoyl-CoA <=> 1,4-Dihydroxy-2-naphthoyl-CoA + H2O (R07263, EC 4.1.3.36). Catalysed by naphthoate synthase: EL88_05150.
Step 7: 1,4-Dihydroxy-2-naphthoyl-CoA => 1,4-Dihydroxy-2-naphthoate. Reaction R07262. No gene is listed for this step.
Step 8: 1,4-Dihydroxy-2-naphthoate + all-trans-Polyprenyl diphosphate => Demethylmenaquinol. all-trans-Polyprenyl diphosphate + 1,4-Dihydroxy-2-naphthoate <=> Demethylmenaquinol + Diphosphate + CO2 (R10757, EC 2.5.1.74). Catalysed by 1,4-dihydroxy-2-naphthoate polyprenyltransferase: EL88_20100.
Step 9: Demethylmenaquinol => Menaquinol. Demethylmenaquinol + S-Adenosyl-L-methionine <=> Menaquinol + S-Adenosyl-L-homocysteine (R09736, EC 2.1.1.163). Catalysed by demethylmenaquinone methyltransferase / 2-methoxy-6-polyprenyl-1,4-benzoquinol methylase: EL88_05650.

Pyridoxal phosphate biosynthesis, erythrose-4P => pyridoxal-P (module M00124, partly present)
Step 1: D-Erythrose 4-phosphate <=> 4-Phospho-D-erythronate. Reaction R01825. No gene is listed for this step.
Step 2: 4-Phospho-D-erythronate <=> 2-Oxo-3-hydroxy-4-phosphobutanoate. 4-Phospho-D-erythronate + NAD+ <=> 2-Oxo-3-hydroxy-4-phosphobutanoate + NADH + H+ (R04210, EC 1.1.1.290). Catalysed by erythronate-4-phosphate dehydrogenase: EL88_24500.
Step 3: 2-Oxo-3-hydroxy-4-phosphobutanoate <=> O-Phospho-4-hydroxy-L-threonine. O-Phospho-4-hydroxy-L-threonine + 2-Oxoglutarate <=> 2-Oxo-3-hydroxy-4-phosphobutanoate + L-Glutamate (R05085, EC 2.6.1.52). Catalysed by phosphoserine aminotransferase: EL88_09505.
Step 4: O-Phospho-4-hydroxy-L-threonine => 2-Amino-3-oxo-4-phosphonooxybutyrate. Reaction R05681. No gene is listed for this step.
Step 5: 2-Amino-3-oxo-4-phosphonooxybutyrate => 3-Amino-2-oxopropyl phosphate. Reaction R07406. No gene is listed for this step.
Step 6: 3-Amino-2-oxopropyl phosphate => Pyridoxine phosphate. 3-Amino-2-oxopropyl phosphate + 1-Deoxy-D-xylulose 5-phosphate <=> Pyridoxine phosphate + Orthophosphate + 2 H2O (R05838, EC 2.6.99.2). Catalysed by pyridoxine 5-phosphate synthase: EL88_21765.
Step 7: Pyridoxine phosphate => Pyridoxal phosphate. Pyridoxine phosphate + Oxygen <=> Hydrogen peroxide + Pyridoxal phosphate (R00278, EC 1.4.3.5). Catalysed by pyridoxamine 5'-phosphate oxidase: EL88_07485.

Further reactions
  Sirohydrochlorin => Cobalt-sirohydrochlorin. Sirohydrochlorin + Cobalt ion <=> Cobalt-sirohydrochlorin + 2 H+ (R05807, EC 4.99.1.3). Catalysed by sirohydrochlorin cobaltochelatase: EL88_08975.
  Cobalt-sirohydrochlorin => Cobalt-factor III. Cobalt-sirohydrochlorin + S-Adenosyl-L-methionine <=> Cobalt-factor III + S-Adenosyl-L-homocysteine (R05808, EC 2.1.1.151). Catalysed by precorrin-2/cobalt-factor-2 C20-methyltransferase: EL88_08820.
  Cobalt-precorrin 5B => Cobalt-precorrin 6. Cobalt-precorrin 5B + S-Adenosyl-L-methionine <=> Cobalt-precorrin 6 + S-Adenosyl-L-homocysteine (R07773, EC 2.1.1.195). Catalysed by cobalt-precorrin-5B (C1)-methyltransferase: EL88_08840.
  Cobalt-dihydro-precorrin 6 => Cobalt-precorrin 7. Cobalt-dihydro-precorrin 6 + S-Adenosyl-L-methionine <=> Cobalt-precorrin 7 + S-Adenosyl-L-homocysteine + CO2 (R07774, EC 2.1.1.196). Catalysed by precorrin-6B C5,15-methyltransferase / cobalt-precorrin-6B C5,C15-methyltransferase: EL88_08850.
  Cobalt-precorrin 7 => Cobalt-precorrin 8. Cobalt-precorrin 7 + S-Adenosyl-L-methionine <=> Cobalt-precorrin 8 + S-Adenosyl-L-homocysteine (R07775, EC 2.1.1.289). Catalysed by precorrin-6B C5,15-methyltransferase / cobalt-precorrin-6B C5,C15-methyltransferase: EL88_08850.
  Cobyrinate => Cob(II)yrinate a,c diamide. Cobyrinate + 2 L-Glutamine + 2 ATP + 2 H2O <=> Cob(II)yrinate a,c diamide + 2 L-Glutamate + 2 ADP + 2 Orthophosphate (R05815, EC 6.3.5.11). Catalysed by cobyrinic acid a,c-diamide synthase: EL88_09000.
  Precorrin 2 => Precorrin 3A. S-Adenosyl-L-methionine + Precorrin 2 <=> S-Adenosyl-L-homocysteine + Precorrin 3A + H+ (R03948, EC 2.1.1.130). Catalysed by precorrin-2/cobalt-factor-2 C20-methyltransferase: EL88_08820.
  Precorrin 6Y => Precorrin 8X. 2 S-Adenosyl-L-methionine + Precorrin 6Y <=> 2 S-Adenosyl-L-homocysteine + Precorrin 8X + CO2 (R05149, EC 2.1.1.132). Catalysed by precorrin-6B C5,15-methyltransferase / cobalt-precorrin-6B C5,C15-methyltransferase: EL88_08850.
  Hydrogenobyrinate => Hydrogenobyrinate a,c diamide. Hydrogenobyrinate + 2 L-Glutamine + 2 ATP + 2 H2O <=> Hydrogenobyrinate a,c diamide + 2 Orthophosphate + 2 L-Glutamate + 2 ADP (R05224, EC 6.3.5.9). Catalysed by cobyrinic acid a,c-diamide synthase: EL88_09000.
  Hydrogenobyrinate a,c diamide => Cob(II)yrinate a,c diamide. Hydrogenobyrinate a,c diamide + Cobalt ion + ATP + H2O <=> Cob(II)yrinate a,c diamide + Orthophosphate + ADP + H+ (R05227, EC 6.6.1.2). Catalysed by cobaltochelatase CobN: EL88_03535.
  L-Glutamate => L-Glutamyl-tRNA(Glu). tRNA(Glu) + L-Glutamate + ATP <=> L-Glutamyl-tRNA(Glu) + Diphosphate + AMP (R05578, EC 6.1.1.17). Catalysed by glutamyl-tRNA synthetase: EL88_02220.
  Hydroxymethylbilane => Uroporphyrinogen III. Hydroxymethylbilane <=> Uroporphyrinogen III + H2O (R03165, EC 4.2.1.75). Catalysed by uroporphyrinogen-III synthase: EL88_00465.
  Uroporphyrinogen III => Coproporphyrinogen III. Uroporphyrinogen III <=> Coproporphyrinogen III + 4 CO2 (R03197, EC 4.1.1.37). Catalysed by uroporphyrinogen decarboxylase: EL88_07685.
  2-Methoxy-6-all-trans-polyprenyl-1,4-benzoquinol => 5-Methoxy-2-methyl-3-(all-trans-polyprenyl)benzene-1,4-diol. S-Adenosyl-L-methionine + 2-Methoxy-6-all-trans-polyprenyl-1,4-benzoquinol <=> S-Adenosyl-L-homocysteine + 5-Methoxy-2-methyl-3-(all-trans-polyprenyl)benzene-1,4-diol (R09737, EC 2.1.1.201). Catalysed by demethylmenaquinone methyltransferase / 2-methoxy-6-polyprenyl-1,4-benzoquinol methylase: EL88_05650.
  D-Fructose 6-phosphate => D-Mannose 6-phosphate. D-Mannose 6-phosphate <=> D-Fructose 6-phosphate (R00772, EC 5.3.1.8). Catalysed by mannose-6-phosphate isomerase: EL88_19680.
  UDP-glucose => UDP-glucuronate. UDP-glucose + H2O + 2 NAD+ <=> UDP-glucuronate + 2 NADH + 2 H+ (R00286, EC 1.1.1.22). Catalysed by UDPglucose 6-dehydrogenase: EL88_03945, EL88_07850, EL88_09065.
  Thiamin monophosphate => Thiamine. Thiamin monophosphate + H2O <=> Thiamine + Orthophosphate (R02135, EC 3.1.3.1). Catalysed by alkaline phosphatase: EL88_02310.
  Thiamine => Thiamin diphosphate. ATP + Thiamine <=> AMP + Thiamin diphosphate (R00619, EC 2.7.6.2). Catalysed by thiamine pyrophosphokinase: EL88_11130.
  8-Amino-7-(carboxyamino)nonanoate => Dethiobiotin. 8-Amino-7-(carboxyamino)nonanoate + ATP <=> Dethiobiotin + ADP + Orthophosphate (R12934, EC 6.3.3.3). Catalysed by dethiobiotin synthetase: EL88_07280.
  Chorismate => 4-Amino-4-deoxychorismate. Chorismate + L-Glutamine <=> 4-Amino-4-deoxychorismate + L-Glutamate (R01716, EC 2.6.1.85). Catalysed by para-aminobenzoate synthetase component I: EL88_04075.
  4-Amino-4-deoxychorismate => 4-Aminobenzoate. 4-Amino-4-deoxychorismate <=> 4-Aminobenzoate + Pyruvate (R05553, EC 4.1.3.38). Catalysed by 4-amino-4-deoxychorismate lyase: EL88_04080.
  GTP => 7,8-Dihydroneopterin 3'-triphosphate. GTP + H2O <=> 7,8-Dihydroneopterin 3'-triphosphate + Formate (R00424, EC 3.5.4.16). Catalysed by GTP cyclohydrolase IA: EL88_21700.
  7,8-Dihydroneopterin 3'-triphosphate => 6-Pyruvoyltetrahydropterin. 7,8-Dihydroneopterin 3'-triphosphate <=> 6-Pyruvoyltetrahydropterin + Triphosphate (R04286, EC 4.2.3.12). Catalysed by 6-pyruvoyltetrahydropterin/6-carboxytetrahydropterin synthase: EL88_03400.
  4-Methyl-5-(2-phosphooxyethyl)thiazole + 4-Amino-5-hydroxymethyl-2-methylpyrimidine diphosphate => Thiamin monophosphate. 4-Amino-5-hydroxymethyl-2-methylpyrimidine diphosphate + 4-Methyl-5-(2-phosphooxyethyl)thiazole <=> Diphosphate + Thiamin monophosphate (R03223, EC 2.5.1.3). Catalysed by thiamine-phosphate pyrophosphorylase: EL88_10545, EL88_10590.
  NAD+ => NADP+. ATP + NAD+ <=> ADP + NADP+ (R00104, EC 2.7.1.23). Catalysed by NAD+ kinase: EL88_21775.
  Dihydrofolate <=> Folate. Dihydrofolate + NAD+ <=> Folate + NADH + H+ (R02235, EC 1.5.1.3). Catalysed by dihydrofolate reductase: EL88_17530.
  Folate => Tetrahydrofolate. Tetrahydrofolate + 2 NAD+ <=> Folate + 2 NADH + 2 H+ (R00937, EC 1.5.1.3). Catalysed by dihydrofolate reductase: EL88_17530.
  Tetrahydrofolate <=> THF-L-glutamate. ATP + Tetrahydrofolate + L-Glutamate <=> ADP + Orthophosphate + THF-L-glutamate (R00942, EC 6.3.2.17). Catalysed by dihydrofolate synthase / folylpolyglutamate synthase: EL88_04695.
  Folate => Tetrahydrofolate. Tetrahydrofolate + 2 NADP+ <=> Folate + 2 NADPH + 2 H+ (R00940, EC 1.5.1.3). Catalysed by dihydrofolate reductase: EL88_17530.
  Dihydrofolate <=> Folate. Dihydrofolate + NADP+ <=> Folate + NADPH + H+ (R02236, EC 1.5.1.3). Catalysed by dihydrofolate reductase: EL88_17530.
  UDP-glucuronate <=> UDP-D-galacturonate (R01385, EC 5.1.3.6). Catalysed by UDP-glucuronate 4-epimerase: EL88_07845.
  4-Amino-5-hydroxymethyl-2-methylpyrimidine => 4-Amino-2-methyl-5-(phosphooxymethyl)pyrimidine. ATP + 4-Amino-5-hydroxymethyl-2-methylpyrimidine <=> ADP + 4-Amino-2-methyl-5-(phosphooxymethyl)pyrimidine (R03471, EC 2.7.1.49). Catalysed by hydroxymethylpyrimidine/phosphomethylpyrimidine kinase: EL88_14865.
  Enzyme N6-(dihydrolipoyl)lysine <=> Enzyme N6-(lipoyl)lysine. Enzyme N6-(dihydrolipoyl)lysine + NAD+ <=> Enzyme N6-(lipoyl)lysine + NADH + H+ (R07618, EC 1.8.1.4). Catalysed by dihydrolipoyl dehydrogenase: EL88_03190, EL88_24795.
  Pyridoxal <=> Pyridoxal phosphate. ATP + Pyridoxal <=> ADP + Pyridoxal phosphate (R00174, EC 2.7.1.35). Catalysed by pyridoxine kinase: EL88_23840.
  L-Methionine => S-Adenosyl-L-methionine. Orthophosphate + Diphosphate + S-Adenosyl-L-methionine <=> ATP + L-Methionine + H2O (R00177, EC 2.5.1.6). Catalysed by S-adenosylmethionine synthetase: EL88_00450.
  Cob(I)alamin => Cobamide coenzyme. ATP + Cob(I)alamin <=> Triphosphate + Cobamide coenzyme (R01492, EC 2.5.1.17). Catalysed by cob(I)alamin adenosyltransferase: EL88_02185, EL88_09005.
  Pyridoxine <=> Pyridoxine phosphate. ATP + Pyridoxine <=> ADP + Pyridoxine phosphate (R01909, EC 2.7.1.35). Catalysed by pyridoxine kinase: EL88_23840.
  Octanoic acid => [Lipoyl-carrier protein E2]-N6-octanoyl-L-lysine. ATP + Octanoic acid + Lipoyl-carrier protein E2 <=> [Lipoyl-carrier protein E2]-N6-octanoyl-L-lysine + AMP + Diphosphate (R12429, EC 6.3.1.20). Catalysed by lipoate---protein ligase: EL88_03195.
  7,8-Dihydrobiopterin => Tetrahydrobiopterin. Tetrahydrobiopterin + NADP+ <=> 7,8-Dihydrobiopterin + NADPH + H+ (R11765, EC 1.5.1.3). Catalysed by dihydrofolate reductase: EL88_17530.
  THF-polyglutamate <=> THF-polyglutamate. ATP + THF-polyglutamate(n) + L-Glutamate <=> ADP + Orthophosphate + THF-polyglutamate(n+1) (R04241, EC 6.3.2.17). Catalysed by dihydrofolate synthase / folylpolyglutamate synthase: EL88_04695.

Modules complete in this genome
  Riboflavin biosynthesis, plants and bacteria, GTP => riboflavin/FMN/FAD (M00125)
  Tetrahydrofolate biosynthesis, GTP => THF (M00126)
  Adenine ribonucleotide biosynthesis, IMP => ADP,ATP (M00049)
  De novo pyrimidine biosynthesis, glutamine (+ PRPP) => UMP (M00051)
  Pyrimidine ribonucleotide biosynthesis, UMP => UDP/UTP,CDP/CTP (M00052)
  C1-unit interconversion, prokaryotes (M00140)
  NAD biosynthesis, aspartate => quinolinate => NAD (M00115)
  Pantothenate biosynthesis, valine/L-aspartate => pantothenate (M00119)
  Coenzyme A biosynthesis, pantothenate => CoA (M00120)
  Cobalamin biosynthesis, cobyrinate a,c-diamide => cobalamin (M00122)
  Biotin biosynthesis, pimeloyl-ACP/CoA => biotin (M00123)
  Pimeloyl-ACP biosynthesis, BioC-BioH pathway, malonyl-ACP => pimeloyl-ACP (M00572)
  Lipoic acid biosynthesis, plants and bacteria, octanoyl-ACP => dihydrolipoyl-E2/H (M00881)
